One subsystem of Path2Models BMID000000142827, a genome-scale metabolic model of Helicobacter pylori (strain SouthAfrica7): 3 reactions and 4 genes.
The model assigns no subsystems; reactions are grouped by the KEGG pathway of their KEGG reaction, so a group may be only a fragment of its pathway. Arrows are two-way because the pipeline did not curate directions.

1. Acetyl-CoA:acetyl-CoA C-acetyltransferase, EC 2.3.1.16, 2.3.1.9
   CoA + acetoacetyl-CoA(4-) ⇌ 2 acetyl-CoA(4-)  (intracellular)
   Genes: HPSA_03270

2. R02670, EC 1.11.1.21, 1.11.1.6
   2 H(+) + 2 hydrogen peroxide + 2 superoxide + Cinnavalininate ⇌ 2 3-hydroxyanthranilate + 4 dioxygen  (intracellular)
   Genes: HPSA_02340 or HPSA_04245

3. Indole-3-acetamide amidohydrolase, EC 3.5.1.4
   H2O + indole-3-acetamide ⇌ NH4(+) + indole-3-acetate  (intracellular)
   Genes: HPSA_01495

Genes: HPSA_03270, HPSA_02340, HPSA_04245, HPSA_01495

Subsystem: Tryptophan metabolism